One subsystem of AGORA2 Selenomonas ruminantium subsp ruminantium ATCC 12561, a genome-scale metabolic model of Selenomonas ruminantium subsp ruminantium ATCC 12561, version 2.01: 16 reactions and 16 genes.

1. aconitase (half-reaction A, Citrate hydro-lyase), EC 4.2.1.3
   Citrate <=> cis-Aconitate + Water  (cytosol)

2. aconitase (half-reaction B, Isocitrate hydro-lyase), EC 4.2.1.3
   cis-Aconitate + Water <=> Isocitrate  (cytosol)

3. isocitrate dehydrogenase NAD irreversible
   Isocitrate + Nicotinamide adenine dinucleotide => 2-Oxoglutarate + Carbon dioxide + Nicotinamide adenine dinucleotide - reduced  (cytosol)

4. isocitrate dehydrogenase (NADP), EC 1.1.1.42
   Isocitrate + Nicotinamide adenine dinucleotide phosphate <=> 2-Oxoglutarate + Carbon dioxide + Nicotinamide adenine dinucleotide phosphate - reduced  (cytosol)

5. 2-oxoglutarate synthase (rev), EC 1.2.7.3
   Carbon dioxide + Reduced ferredoxin + Succinyl-CoA <=> 2-Oxoglutarate + Coenzyme A + Oxidized ferredoxin + proton  (cytosol)
   Genes: G598_RS0116090 or G598_RS0116080 or G598_RS0116085 or G598_RS0116095

6. Oxaloacetate synthase, reversible, EC 2.3.3.1, 2.3.3.3, 4.1.3.7
   Citrate + Coenzyme A + proton <=> Acetyl-CoA + Water + Oxaloacetate  (cytosol)

7. Malate Dehydrogenase, EC 1.1.1.299, 1.1.1.37
   L-malate + Nicotinamide adenine dinucleotide <=> proton + Nicotinamide adenine dinucleotide - reduced + Oxaloacetate  (cytosol)
   Genes: G598_RS0103620

8. phosphoenolpyruvate carboxykinase, EC 4.1.1.49
   ATP + Oxaloacetate <=> ADP + Carbon dioxide + Phosphoenolpyruvate  (cytosol)
   Genes: G598_RS0108470

9. succinate dehyrdogenase, EC 1.3.99.1
   Flavin adenine dinucleotide reduced + Ubiquinone-8 <=> Flavin adenine dinucleotide oxidized + Ubiquinol-8  (cytosol)
   Genes: ((G598_RS0112645 or G598_RS0100495) and (G598_RS0112650 or G598_RS0100490)) or G598_RS0100485

10. fumarate reductase, EC 1.3.99.1
   Fumarate + Menaquinol 8 => Menaquinone 8 + Succinate  (cytosol)
   Genes: (G598_RS0112650 or G598_RS0100490) or unknown genes and G598_RS0100485 and G598_RS17455) or ((G598_RS0112645 or G598_RS0100495) and (G598_RS0100490 or G598_RS0112650))

11. succinate dehydrogenase, EC 1.3.5.2
   Flavin adenine dinucleotide oxidized + Succinate <=> Flavin adenine dinucleotide reduced + Fumarate  (cytosol)
   Genes: (G598_RS0100485 and (G598_RS0112645 or G598_RS0100495) and (G598_RS0100490 or G598_RS0112650)) or G598_RS17455

12. fumarate reductase, EC 1.3.99.1
   2-Demethylmenaquinol 8 + Fumarate => 2-Demethylmenaquinone 8 + Succinate  (cytosol)
   Genes: (G598_RS0112650 or G598_RS0100490) or (unknown gene and G598_RS0100485 and G598_RS17455 and unknown genes or ((G598_RS0100490 or G598_RS0112650) and (G598_RS0112645 or G598_RS0100495))

13. succinate dehydrogenase (irreversible), EC 1.3.5.2
   Ubiquinone-8 + Succinate => Fumarate + Ubiquinol-8  (cytosol)
   Genes: (G598_RS0100490 or G598_RS0112650) or unknown genes and G598_RS0100485 and G598_RS17455) or ((G598_RS0112650 or G598_RS0100490) and (G598_RS0100495 or G598_RS0112645))

14. fumarate reductase, EC 1.3.99.1
   Fumarate + Ubiquinol-8 => Ubiquinone-8 + Succinate  (cytosol)

15. succinyl-CoA synthetase (ADP-forming), EC 6.2.1.5
   ATP + Coenzyme A + Succinate <=> ADP + hydrogenphosphate + Succinyl-CoA  (cytosol)
   Genes: G598_RS0113915 and G598_RS0113910

16. Fumarase, EC 4.2.1.2
   Fumarate + Water <=> L-malate  (cytosol)
   Genes: G598_RS0100475 or G598_RS0100480

Genes: G598_RS0112650, G598_RS0100490, G598_RS0100485, G598_RS17455, G598_RS0112645, G598_RS0100495, G598_RS0100475, G598_RS0100480, G598_RS0103620, G598_RS0116090, G598_RS0116080, G598_RS0116085, G598_RS0116095, G598_RS0108470, G598_RS0113915, G598_RS0113910

Subsystem: Citric acid cycle